Folate biosynthesis in Methylomonas koyamae
Subsystem of 07_mko_biomass_model (xinlia/BuildGEM), a genome-scale metabolic model of Methylomonas koyamae. It holds 5 reactions.
The model file names no subsystems; reactions are grouped by the subsystem or pathway that their identifiers have in BiGG, VMH, KEGG or MetaCyc, so a group may be only a fragment of its pathway.

1. 5,6,7,8-Tetrahydrofolate:NAD+ oxidoreductase (THFOR1), EC 1.5.1.3
   Folate + 2 H+ + 2 NADH -> 2 NAD+ + 5,6,7,8-Tetrahydrofolate  (cytosol)

2. 5,6,7,8-Tetrahydrofolate:NADP+ oxidoreductase (THFOR2), EC 1.5.1.3
   Folate + 2 H+ + 2 NADPH -> 2 NADP+ + 5,6,7,8-Tetrahydrofolate  (cytosol)

3. Dihydrofolate:NAD+ oxidoreductase (DHFOR), EC 1.5.1.3
   Folate + H+ + NADH <-> 7,8-Dihydrofolate + NAD+  (cytosol)

4. Formamidopyrimidine nucleoside triphosphate 7,8-8,9-dihydrolase Folate biosynthesis EC:3.5.4.16 (r0775)
   Formamidopyrimidine nucleoside triphosphate + H2O -> 2,5-Diaminopyrimidine nucleoside triphosphate + Formate + 5 H+  (cytosol)

5. Dihydropteroate synthase (DHPS2_2)
   4-Aminobenzoate + 6-hydroxymethyl dihydropterin -> Dihydropteroate + H2O  (cytosol)